1261070.4 (emmamglass/bacterialvaginosis_interactions): Pyrimidine metabolism
Organism: Gardnerella vaginalis JCP8481B
34 reactions and 35 genes.
The model file names no subsystems; reactions are grouped by the subsystem or pathway that their identifiers have in BiGG, VMH, KEGG or MetaCyc, so a group may be only a fragment of its pathway.
Identifiers like gva:HMPREF0424_0918 are KEGG genes, often of other species, which seem to stand in for this genome's matching genes.

1. CARBPSYN-RXN (rxn38060_c), EC 6.3.5.5
   L-Glutamine + H2CO3 + H2O + 2 ATP → 2 ADP + L-Glutamate + Carbamoylphosphate + Phosphate + 2 H+  (cytosol)
   Genes: gva:HMPREF0424_0918 or gva:HMPREF0424_0917 or ome:OLMES_5582 or haxi:HAALTHF_04080n

2. ASPCARBTRANS-RXN (rxn35448_c), EC 2.1.3.2
   L-Aspartate + Carbamoylphosphate → Phosphate + H+ + N-Carbamoyl-L-aspartate  (cytosol)
   Genes: gva:HMPREF0424_0927

3. Dihydroorotase (rxn35449_c), EC 3.5.2.3
   N-Carbamoyl-L-aspartate + H+ ⇌ S-Dihydroorotate + H2O  (cytosol)
   Genes: gva:HMPREF0424_0926

4. (S)-dihydroorotate:quinone oxidoreductase (rxn31423_c), EC 1.3.5.2
   Chinone + S-Dihydroorotate ⇌ Quinol + Orotate  (cytosol)
   Genes: gva:HMPREF0424_0305

5. OPRT (rxn38243_c), EC 2.4.2.10
   PPi + H+ + Orotidylic acid ⇌ Orotate + PRPP  (cytosol)
   Genes: gva:HMPREF0424_0921

6. UMP diphosphorylase (rxn29942_c), EC 2.4.2.9
   Uracil + PRPP → PPi + H+ + UMP  (cytosol)
   Genes: gvg:HMPREF0421_20089

7. Rxnqt-4150 (rxn31059_c), EC 3.1.3.5
   H2O + UMP → Uridine + Phosphate  (cytosol)
   Genes: bana:BARAN1_0251

8. Uridine:Phosphate Alpha-D-Ribosyltransferase (rxn01366_c), EC 2.4.2.2, 2.4.2.3
   Phosphate + Uridine ⇌ Uracil + Ribose 1-phosphate  (cytosol)
   Genes: psyt:DSAG12_03462

9. deoxyuridine:orthophosphate 2-deoxy-D-ribosyltransferase (rxn01799_c), EC 2.4.2.1, 2.4.2.23, 2.4.2.3
   Phosphate + Deoxyuridine ⇌ Uracil + deoxyribose-1-phosphate  (cytosol)
   Genes: psyt:DSAG12_03462

10. dUTP:uridine 5'-phosphotransferase (rxn01679_c), EC 2.7.1.48
   Uridine + dUTP ⇌ H+ + UMP + dUDP  (cytosol)

11. Ump Kinase (rxn32095_c), EC 2.7.4.14, 2.7.4.22, 2.7.4.4
   ATP + H+ + UMP ⇌ UDP + ADP  (cytosol)
   Genes: ske:Sked_19860 or gva:HMPREF0424_0807

12. 2'-Deoxyuridine 5'-diphosphate:oxidized-thioredoxin (rxn30431_c), EC 1.17.4.1
   UDP + trdrd ⇌ dUDP + H2O + trdox  (cytosol)
   Genes: gva:HMPREF0424_0177 or jpo:G7058_09485 or kcr:Kcr_0134 or gva:HMPREF0424_0176

13. ATP:dUMP phosphotransferase (rxn30447_c), EC 2.7.4.4, 2.7.4.9
   ATP + H+ + dUMP ⇌ ADP + dUDP  (cytosol)
   Genes: gva:HMPREF0424_1272

14. Thioredoxin Reductase (Nadph) (rxn32758_c), EC 1.6.4.5, 1.8.1.9
   trdox + NADPH + H+ ⇌ trdrd + NADP  (cytosol)
   Genes: tmar:MARIT_0467 or bpf:BpOF4_05340 or myv:G155_14230 or gva:HMPREF0424_0054

15. 2'-Deoxycytidine diphosphate:oxidized-thioredoxin 2'-oxidoreductase (rxn30430_c), EC 1.17.4.1
   CDP + trdrd ⇌ H2O + dCDP + trdox  (cytosol)
   Genes: gva:HMPREF0424_0177 or jpo:G7058_09485 or kcr:Kcr_0134 or gva:HMPREF0424_0176

16. Cytidylate Kinase (rxn28376_c), EC 2.7.4.14, 2.7.4.25
   ATP + H+ + dCMP ⇌ dCDP + ADP  (cytosol)
   Genes: ske:Sked_19860

17. (S)-Dihydroorotate:Nad+ Oxidoreductase (rxn01361_c), EC 1.3.1.14, 1.3.3.2
   NAD + S-Dihydroorotate ⇌ NADH + H+ + Orotate  (cytosol)
   Genes: gva:HMPREF0424_0923

18. ODCase (rxn38244_c), EC 4.1.1.23
   Orotidylic acid + H+ → UMP + CO2  (cytosol)
   Genes: gva:HMPREF0424_0925 or gva:HMPREF0424_0916

19. 5'-Nucleotidase (Dcmp) (rxn29952_c), EC 3.1.3.-, 3.1.3.5
   dCMP + H2O → Deoxycytidine + Phosphate  (cytosol)
   Genes: bana:BARAN1_0251

20. Cytidine-5'-Monophosphate Phosphohydrolase (rxn32982_c), EC 3.1.3.5, 3.1.3.91
   CMP + H2O → Cytidine + Phosphate  (cytosol)
   Genes: bana:BARAN1_0251

21. Dctp Deaminase (rxn32567_c), EC 3.5.4.13
   dCTP + H2O + H+ ⇌ dUTP + NH3  (cytosol)
   Genes: gva:HMPREF0424_1348

22. Dutp Pyrophosphatase (rxn32257_c), EC 3.6.1.19, 3.6.1.23
   H2O + dUTP → PPi + 2 H+ + dUMP  (cytosol)
   Genes: gva:HMPREF0424_0703 or cst:CLOST_0588 or gva:HMPREF0424_0340

23. 5'-Nucleotidase (Dump) (rxn29956_c), EC 3.1.3.5
   dUMP + H2O → Deoxyuridine + Phosphate  (cytosol)
   Genes: bana:BARAN1_0251

24. 5,10-Methylenetetrahydrofolate:dUMP C-methyltransferase (rxn32556_c), EC 2.1.1.45
   5-10-Methylenetetrahydrofolate + dUMP → dTMP + Dihydrofolate  (cytosol)
   Genes: gva:HMPREF0424_0404

25. 5'-nucleotidase (dTMP) (rxn29955_c), EC 3.1.3.35, 3.1.3.5
   dTMP + H2O → Thymidine + Phosphate  (cytosol)
   Genes: bana:BARAN1_0251

26. Thymidylate Kinase (rxn33672_c), EC 2.7.4.12, 2.7.4.13, 2.7.4.9
   ATP + H+ + dTMP ⇌ dTDP + ADP  (cytosol)
   Genes: gva:HMPREF0424_1272

27. Atp:Dtdp Phosphotransferase (rxn01512_c), EC 2.7.4.6
   ATP + dTDP ⇌ TTP + ADP  (cytosol)

28. Cytidylate Kinase (rxn27766_c), EC 2.7.4.14, 2.7.4.25
   ATP + CMP + H+ ⇌ CDP + ADP  (cytosol)
   Genes: ske:Sked_19860

29. ATP:pseudouridine 5'-phosphotransferase (rxn02375_c), EC 2.7.1.83
   Pseudouridine + ATP ⇌ Pseudouridine 5'-phosphate + ADP + H+  (cytosol)
   Genes: gva:HMPREF0424_0317

30. P1,P4-Bis(5'-Uridyl)-Tetraphosphate Uridylohydrolase (rxn00714_c), EC 3.6.1.17
   UppppU + H2O → UTP + H+ + UMP  (cytosol)
   Genes: pas:Pars_2202 or tth:TT_C1859

31. CTP aminohydrolase (rxn00407_c), EC 3.5.4.13
   CTP + H2O + H+ ⇌ NH3 + UTP  (cytosol)
   Genes: gva:HMPREF0424_1348

32. CTP synthase (rxn33242_c), EC 6.3.4.2
   H2O + ATP + L-Glutamine + UTP → ADP + Phosphate + L-Glutamate + CTP + 2 H+  (cytosol)
   Genes: gva:HMPREF0424_0382

33. Utp:Ammonia Ligase (Adp-Forming) (rxn32058_c), EC 6.3.4.2
   ATP + NH3 + UTP → ADP + Phosphate + CTP + 2 H+  (cytosol)
   Genes: gva:HMPREF0424_0382

34. Cytidine-5'-Monophosphate Phosphoribohydrolase (rxn15049_c), EC 3.2.2.10
   H2O + CMP ⇌ Cytosine + alpha-D-Ribose 5-phosphate  (cytosol)
   Genes: prag:EKN56_03970